One subsystem of AGORA2 Escherichia coli P0302293 9, a genome-scale metabolic model of Escherichia coli P0302293 9, version 2.01: 30 reactions and 21 genes.

- D-Arabinose 5-phosphate + H2O + Phosphoenolpyruvate <-> 3-Deoxy-D-manno-octulosonate 8-phosphate + phosphate in the cytosol. 3-deoxy-D-manno-octulosonic-acid 8-phosphate synthease, reversible (EC 2.5.1.55), encoded by ECP03022939_RS06675.
- H2O + 3-Deoxy-D-manno-octulosonate 8-phosphate -> 3-Deoxy-D-manno-2-octulosonate + phosphate in the cytosol. 3-deoxy-manno-octulosonate-8-phosphatase (EC 3.1.3.45), encoded by ECP03022939_RS16470.
- CTP + 3-Deoxy-D-manno-2-octulosonate -> CMP-3-deoxy-D-manno-octulosonate + Diphosphate in the cytosol. 3-deoxy-manno-octulosonate cytidylyltransferase (EC 2.7.7.38), encoded by ECP03022939_RS04605.
- CMP-3-deoxy-D-manno-octulosonate + KDO-lipid IV(A) <-> CMP + H+ + KDO(2)-lipid IV(A) in the cytosol. 3-deoxy-D-manno-octulosonic acid transferase (EC 2.4.99.13), no gene assigned.
- Dodecanoyl-ACP (n-C12:0ACP) + KDO(2)-lipid IV(A) -> acyl carrier protein + KDO(2)-lipid IV(A) with laurate in the cytosol. Endotoxin Synthesis (lauroyl transferase) (EC 2.3.1.-), encoded by ECP03022939_RS05290 or ECP03022939_RS08385 or ECP03022939_RS11150.
- KDO(2)-lipid IV(A) with laurate + Myristoyl-ACP (n-C14:0ACP) -> acyl carrier protein + KDO(2)-lipid (A) in the cytosol. Endotoxin Synthesis (myristoyl transferase) (EC 2.3.1.-), no gene assigned.
- ADP-L-glycero-D-manno-heptose + KDO(2)-lipid (A) -> ADP + H+ + heptosyl-kdo2-lipidA in the cytosol. heptosyltransferase I (LPS core synthesis) (EC 2.4.1.-), encoded by ECP03022939_RS19940.
- ADP-L-glycero-D-manno-heptose + heptosyl-kdo2-lipidA -> ADP + H+ + heptosyl-heptosyl-kdo2-lipidA in the cytosol. heptosyltransferase II (LPS core synthesis) (EC 2.4.1.-), encoded by ECP03022939_RS19935.
- ATP + heptosyl-heptosyl-kdo2-lipidA -> ADP + H+ + phospho-heptosyl-heptosyl-kdo2-lipidA in the cytosol. LPS heptose kinase I (LPS core synthesis) (EC 2.7.1.166), encoded by ECP03022939_RS19975.
- ADP-L-glycero-D-manno-heptose + phospho-heptosyl-heptosyl-kdo2-lipidA -> ADP + H+ + heptosyl-phospho-heptosyl-heptosyl-kdo2-lipidA in the cytosol. heptosyltransferase III (LPS core synthesis) (EC 2.4.1.-), encoded by ECP03022939_RS19985.
- ATP + heptosyl-phospho-heptosyl-heptosyl-kdo2-lipidA -> ADP + H+ + phospho-heptosyl-phospho-heptosyl-heptosyl-kdo2-lipidA in the cytosol. LPS heptose kinase II (LPS core synthesis) (EC 2.7.1.167), encoded by ECP03022939_RS19960.
- CMP-3-deoxy-D-manno-octulosonate + phospho-heptosyl-phospho-heptosyl-heptosyl-kdo2-lipidA -> CMP + H+ + kdo-phospho-heptosyl-phospho-heptosyl-heptosyl-kdo2-lipidA in the cytosol. 3-deoxy-D-manno-octulosonic acid transferase III (LPS core biosynthesis) (EC 2.4.99.12), no gene assigned.
- dTDP-L-rhamnose + kdo-phospho-heptosyl-phospho-heptosyl-heptosyl-kdo2-lipidA -> dTDP + H+ + inner core oligosaccharide lipid A (E coli) in the cytosol. rhamnosyltransferase I (LPS core biosynthesis) (EC 2.4.1.-), no gene assigned.
- inner core oligosaccharide lipid A (E coli) + UDPglucose -> glucosyl-inner core oligosaccharide lipid A + H+ + UDP in the cytosol. glucosyltransferase I (LPS core synthesis) (EC 2.4.1.-), encoded by ECP03022939_RS19980.
- glucosyl-inner core oligosaccharide lipid A + UDPglucose -> galactosyl-glucosyl-inner core oligosaccharide lipid A + H+ + UDP in the cytosol. galactosyltransferase I (LPS core synthesis) (EC 2.4.1.-), no gene assigned.
- galactosyl-glucosyl-inner core oligosaccharide lipid A + UDPglucose -> glucosyl-galactosyl-glucosyl-inner core oligosaccharide lipid A + H+ + UDP in the cytosol. glucosyltransferase II (LPS core synthesis) (EC 2.4.1.-), no gene assigned.
- glucosyl-galactosyl-glucosyl-inner core oligosaccharide lipid A + UDPglucose -> glucosyl-glucosyl-galactosyl-glucosyl-inner core oligosaccharide lipid A + H+ + UDP in the cytosol. glucosyltransferase III (LPS core synthesis) (EC 2.4.1.-), encoded by ECP03022939_RS19955.
- ADP-L-glycero-D-manno-heptose + glucosyl-glucosyl-galactosyl-glucosyl-inner core oligosaccharide lipid A -> ADP + core oligosaccharide lipid A + H+ in the cytosol. heptosyltransferase IV (LPS core synthesis) (EC 2.4.1.56), no gene assigned.
- CMP-3-deoxy-D-manno-octulosonate + 2,3,23-Tetrakis(beta-hydroxymyristoyl)-D-glucosaminyl-1,6-beta-D-glucosamine 1,4-bisphosphate -> CMP + H+ + KDO-lipid IV(A) in the cytosol. 3-deoxy-D-manno-octulosonic acid transferase (EC 2.4.99.12), no gene assigned.
- Sedoheptulose 7-phosphate <-> D-Glycero-D-manno-heptose 7-phosphate in the cytosol. sedoheptulose 7-phosphate isomerase (reversible) (EC 5.3.1.-), no gene assigned.
- ATP + D-Glycero-D-manno-heptose 7-phosphate -> ADP + D-Glycero-D-manno-heptose 1,7-bisphosphate + H+ in the cytosol. D-glycero-D-manno-heptose 7-phosphate kinase (EC 2.7.1.167, 2.7.7.70), no gene assigned.
- D-Glycero-D-manno-heptose 1,7-bisphosphate + H2O -> D-Glycero-D-manno-heptose 1-phosphate + phosphate in the cytosol. D-glycero-D-manno-heptose 1,7-bisphosphate phosphatase (EC 3.1.3.82, 3.1.3.83), encoded by ECP03022939_RS01000.
- ATP + D-Glycero-D-manno-heptose 1-phosphate + H+ -> ADP-D-glycero-D-manno-heptose + Diphosphate in the cytosol. D-glycero-D-manno-hepose 1-phosphate adenyltransferase (EC 2.7.1.167, 2.7.7.70), no gene assigned.
- ADP-D-glycero-D-manno-heptose -> ADP-L-glycero-D-manno-heptose in the cytosol. ADP-D-glycero-D-manno-heptose epimerase (EC 5.1.3.20), encoded by ECP03022939_RS19930.
- dTDP-4-dehydro-6-deoxy-L-mannose(2-) + H+ + NADPH <-> dTDP-L-rhamnose + NADP+ in the cytosol. dTDP-4-dehydrorhamnose reductase, reversible (EC 1.1.1.133), encoded by ECP03022939_RS09530.
- H2O + UDP-3-O-(3-hydroxytetradecanoyl)-N-acetylglucosamine -> Acetate + UDP-3-O-(3-hydroxytetradecanoyl)-D-glucosamine in the cytosol. UDP-3-O-acetylglucosamine deacetylase (EC 3.5.1.108), encoded by ECP03022939_RS00460.
- (R)-3-Hydroxytetradecanoyl-[acyl-carrier protein] + UDP-3-O-(3-hydroxytetradecanoyl)-D-glucosamine -> acyl carrier protein + H+ + UDP-2,3-bis(3-hydroxytetradecanoyl)glucosamine in the cytosol. UDP-3-O-(3-hydroxymyristoyl)glucosamine acyltransferase (EC 2.3.1.191), encoded by ECP03022939_RS00875.
- 2,3-Bis(3-hydroxytetradecanoyl)-beta-D-glucosaminyl 1-phosphate + UDP-2,3-bis(3-hydroxytetradecanoyl)glucosamine -> H+ + Lipid A Disaccharide + UDP in the cytosol. Lipid A disaccaride synthase (EC 2.4.1.182), encoded by ECP03022939_RS00890.
- ATP + Lipid A Disaccharide -> ADP + H+ + 2,3,23-Tetrakis(beta-hydroxymyristoyl)-D-glucosaminyl-1,6-beta-D-glucosamine 1,4-bisphosphate in the cytosol. Tetraacyldisaccharide 4kinase (EC 2.7.1.130), encoded by ECP03022939_RS04590.
- H2O + UDP-2,3-bis(3-hydroxytetradecanoyl)glucosamine -> 2 H+ + 2,3-Bis(3-hydroxytetradecanoyl)-beta-D-glucosaminyl 1-phosphate + UMP in the cytosol. UDP-sugar hydrolase (EC 3.6.1.45), encoded by ECP03022939_RS02670.

Genes: ECP03022939_RS19930, ECP03022939_RS05290, ECP03022939_RS08385, ECP03022939_RS11150, ECP03022939_RS19980, ECP03022939_RS19955, ECP03022939_RS01000, ECP03022939_RS19975, ECP03022939_RS19960, ECP03022939_RS19940, ECP03022939_RS19935, ECP03022939_RS19985, ECP03022939_RS04605, ECP03022939_RS16470, ECP03022939_RS06675, ECP03022939_RS00890, ECP03022939_RS09530, ECP03022939_RS04590, ECP03022939_RS00875, ECP03022939_RS00460, ECP03022939_RS02670

Subsystem: Lipopolysaccharide biosynthesis